modelSCE_hLF (edkerk/pcSecYeastSpecies): Reactions with no subsystem (part 32 of 120)
Organism: Saccharomyces cerevisiae S288C
21266 reactions and 874 genes.

7004. YHL003C_degradation_misfolding_c
   YHL003C_misfolding => YHL003C_subunit  (cytoplasm)

7005. r_YHL003C_subunit_degradation
   534 H2O + 534 ATP + YHL003C_subunit => 534 H+ + 534 phosphate + 18 L-glutamate + 14 L-methionine + 21 L-alanine + 12 L-glutamine + 534 ADP + 19 L-aspartate + 15 L-glycine + 20 L-arginine + 15 L-asparagine + 32 L-serine + 5 L-cysteine + 9 L-histidine + 25 L-isoleucine + 12 L-proline + 21 L-threonine + 11 L-tryptophan + 24 L-tyrosine + 46 L-leucine + 25 L-lysine + 36 L-phenylalanine + 32 L-valine  (cytoplasm)

7006. YHL003C M8 GLNG Golgi N linked glycosylation I sec Och1p complex
   GDP-alpha-D-mannose + YHL003C_M8 => GDP + YHL003C_M8_GNG_G1  (Golgi)

7007. YHL003C M8 GLNG Golgi N linked glycosylation II sec MPOLI complex
   9 GDP-alpha-D-mannose + YHL003C_M8_GNG_G1 => 9 GDP + YHL003C_M8_GNG_G2  (Golgi)

7008. YHL003C M8 GLNG Golgi N linked glycosylation III sec MPoLII complex
   30 GDP-alpha-D-mannose + YHL003C_M8_GNG_G2 => 30 GDP + YHL003C_M8_GNG_G3  (Golgi)

7009. YHL003C M8 GLNG Golgi N linked glycosylation II sec Mnn1p Mnn2p Mnn5p complex
   GDP-alpha-D-mannose + YHL003C_M8_GNG_G3 => GDP + YHL003C_M8_GNG_G4  (Golgi)

7010. YHL003C_M8_GNG_G4 Mature
   YHL003C_M8_GNG_G4 => YHL003C_M8_GNG_G4_mature  (Golgi)

7011. YHL016C ERAD misfold sec Kar2p complex
   18 H2O + 18 ATP + YHL016C => 18 H+ + 18 phosphate + 18 ADP + YHL016C_misf  (endoplasmic reticulum)

7012. YHL016C_ERAD2B
   YHL016C_misf => YHL016C_misf_G1  (endoplasmic reticulum)

7013. YHL016C_ER no real function3
   YHL016C_misf_G1 => YHL016C_misf_G2  (endoplasmic reticulum)

7014. YHL016C_ER no real function4
   YHL016C_misf_G2 => YHL016C_misf_G3  (endoplasmic reticulum)

7015. YHL016C_GPImisfoldII
   YHL016C_misf_G3 => YHL016C_misf_G4  (endoplasmic reticulum)

7016. YHL016C_Survaliancecplx formation of misfoled protein_Yos9p_Hrd3p_Hrd1p_Usa1p_Der1p
   YHL016C_misf_G4 => YHL016C_misf_G5  (endoplasmic reticulum)

7017. YHL016C_cycle_accumulation
   YHL016C_misf => YHL016C_misf2  (endoplasmic reticulum)

7018. YHL016C cycle accumulation sec acc kar2p complex
   180 H2O + 180 ATP + YHL016C_misf2 => 180 H+ + 180 phosphate + 180 ADP + YHL016C_misfolding_acc  (endoplasmic reticulum)

7019. YHL016C ERAD sec Dsk2p Rad23p Uba1p complex
   YHL016C_misf_G6 => YHL016C_misfolding  (cytoplasm)

7020. YHL016C_degradation_misfolding_c
   YHL016C_misfolding => YHL016C_subunit  (cytoplasm)

7021. r_YHL016C_subunit_degradation
   928 H2O + 928 ATP + YHL016C_subunit => 928 H+ + 928 phosphate + 31 L-glutamate + 26 L-methionine + 70 L-alanine + 19 L-glutamine + 928 ADP + 28 L-aspartate + 50 L-glycine + 17 L-arginine + 23 L-asparagine + 53 L-serine + 11 L-cysteine + 9 L-histidine + 56 L-isoleucine + 24 L-proline + 49 L-threonine + 12 L-tryptophan + 37 L-tyrosine + 73 L-leucine + 31 L-lysine + 38 L-phenylalanine + 58 L-valine  (cytoplasm)

7022. YHL016C_COPII_TransM_ERGL1B_sec_Sec12p_Sar1p_Sec23p_Sec24p_Bet1p_Bos1p_complex Pre budding complex forming for soluble proteins
   H2O + GTP + YHL016C => H+ + phosphate + GDP + YHL016C_COP_coated  (endoplasmic reticulum)

7023. YHL016C Mature
   YHL016C => YHL016C_mature  (Golgi)

7024. YHL018W folding into m
   YHL018W_peptide => YHL018W_folding  (mitochondrion)

7025. YHL018W Misfolding
   YHL018W_folding => YHL018W_misfolding  (mitochondrion)

7026. YHL018W Misfolding
   YHL018W_misfolding => YHL018W_subunit  (mitochondrion)

7027. YHL036W ERAD misfold sec Kar2p complex
   14 H2O + 14 ATP + YHL036W => 14 H+ + 14 phosphate + 14 ADP + YHL036W_misf  (endoplasmic reticulum)

7028. YHL036W_ERAD2B
   YHL036W_misf => YHL036W_misf_G1  (endoplasmic reticulum)

7029. YHL036W_ER no real function3
   YHL036W_misf_G1 => YHL036W_misf_G2  (endoplasmic reticulum)

7030. YHL036W_ER no real function4
   YHL036W_misf_G2 => YHL036W_misf_G3  (endoplasmic reticulum)

7031. YHL036W_GPImisfoldII
   YHL036W_misf_G3 => YHL036W_misf_G4  (endoplasmic reticulum)

7032. YHL036W_Survaliancecplx formation of misfoled protein_Yos9p_Hrd3p_Hrd1p_Usa1p_Der1p
   YHL036W_misf_G4 => YHL036W_misf_G5  (endoplasmic reticulum)

7033. YHL036W_cycle_accumulation
   YHL036W_misf => YHL036W_misf2  (endoplasmic reticulum)

7034. YHL036W cycle accumulation sec acc kar2p complex
   140 H2O + 140 ATP + YHL036W_misf2 => 140 H+ + 140 phosphate + 140 ADP + YHL036W_misfolding_acc  (endoplasmic reticulum)

7035. YHL036W ERAD sec Dsk2p Rad23p Uba1p complex
   YHL036W_misf_G6 => YHL036W_misfolding  (cytoplasm)

7036. YHL036W_degradation_misfolding_c
   YHL036W_misfolding => YHL036W_subunit  (cytoplasm)

7037. r_YHL036W_subunit_degradation
   709 H2O + 709 ATP + YHL036W_subunit => 709 H+ + 709 phosphate + 19 L-glutamate + 14 L-methionine + 33 L-alanine + 9 L-glutamine + 709 ADP + 13 L-aspartate + 40 L-glycine + 13 L-arginine + 16 L-asparagine + 52 L-serine + 9 L-cysteine + 8 L-histidine + 47 L-isoleucine + 24 L-proline + 27 L-threonine + 10 L-tryptophan + 20 L-tyrosine + 61 L-leucine + 28 L-lysine + 51 L-phenylalanine + 53 L-valine  (cytoplasm)

7038. YHL036W_COPII_TransM_ERGL1B_sec_Sec12p_Sar1p_Sec23p_Sec24p_Bet1p_Bos1p_complex Pre budding complex forming for soluble proteins
   H2O + GTP + YHL036W => H+ + phosphate + GDP + YHL036W_COP_coated  (endoplasmic reticulum)

7039. YHL036W Mature
   YHL036W => YHL036W_mature  (Golgi)

7040. YHR001W_A folding into m
   YHR001W_A_peptide => YHR001W_A_folding  (mitochondrion)

7041. YHR001W_A Misfolding
   YHR001W_A_folding => YHR001W_A_misfolding  (mitochondrion)

7042. YHR001W_A Misfolding
   YHR001W_A_misfolding => YHR001W_A_subunit  (mitochondrion)

7043. YHR002W folding into m
   YHR002W_peptide => YHR002W_folding  (mitochondrion)

7044. YHR002W Misfolding
   YHR002W_folding => YHR002W_misfolding  (mitochondrion)

7045. YHR002W Misfolding
   YHR002W_misfolding => YHR002W_subunit  (mitochondrion)

7046. YHR007C ERAD misfold sec Kar2p complex
   13 H2O + 13 ATP + YHR007C => 13 H+ + 13 phosphate + 13 ADP + YHR007C_misf  (endoplasmic reticulum)

7047. YHR007C_ERAD2B
   YHR007C_misf => YHR007C_misf_G1  (endoplasmic reticulum)

7048. YHR007C_ER no real function3
   YHR007C_misf_G1 => YHR007C_misf_G2  (endoplasmic reticulum)

7049. YHR007C_ER no real function4
   YHR007C_misf_G2 => YHR007C_misf_G3  (endoplasmic reticulum)

7050. YHR007C_GPImisfoldII
   YHR007C_misf_G3 => YHR007C_misf_G4  (endoplasmic reticulum)

7051. YHR007C_Survaliancecplx formation of misfoled protein_Yos9p_Hrd3p_Hrd1p_Usa1p_Der1p
   YHR007C_misf_G4 => YHR007C_misf_G5  (endoplasmic reticulum)

7052. YHR007C_cycle_accumulation
   YHR007C_misf => YHR007C_misf2  (endoplasmic reticulum)

7053. YHR007C cycle accumulation sec acc kar2p complex
   130 H2O + 130 ATP + YHR007C_misf2 => 130 H+ + 130 phosphate + 130 ADP + YHR007C_misfolding_acc  (endoplasmic reticulum)

7054. YHR007C ERAD sec Dsk2p Rad23p Uba1p complex
   YHR007C_misf_G6 => YHR007C_misfolding  (cytoplasm)

7055. YHR007C_degradation_misfolding_c
   YHR007C_misfolding => YHR007C_subunit  (cytoplasm)

7056. r_YHR007C_subunit_degradation
   689 H2O + 689 ATP + YHR007C_subunit => 689 H+ + 689 phosphate + 31 L-glutamate + 19 L-methionine + 30 L-alanine + 17 L-glutamine + 689 ADP + 25 L-aspartate + 34 L-glycine + 25 L-arginine + 18 L-asparagine + 32 L-serine + 4 L-cysteine + 18 L-histidine + 33 L-isoleucine + 30 L-proline + 28 L-threonine + 7 L-tryptophan + 29 L-tyrosine + 52 L-leucine + 37 L-lysine + 27 L-phenylalanine + 35 L-valine  (cytoplasm)

7057. YHR007C_COPII_TransM_ERGL1B_sec_Sec12p_Sar1p_Sec23p_Sec24p_Bet1p_Bos1p_complex Pre budding complex forming for soluble proteins
   H2O + GTP + YHR007C => H+ + phosphate + GDP + YHR007C_COP_coated  (endoplasmic reticulum)

7058. YHR007C Mature
   YHR007C => YHR007C_mature  (Golgi)

7059. YHR008C folding into m
   YHR008C_peptide => YHR008C_folding  (mitochondrion)

7060. YHR008C Misfolding
   YHR008C_folding => YHR008C_misfolding  (mitochondrion)

7061. YHR008C Misfolding
   YHR008C_misfolding => YHR008C_subunit  (mitochondrion)

7062. YHR011W folding into m
   YHR011W_peptide => YHR011W_folding  (mitochondrion)

7063. YHR011W Misfolding
   YHR011W_folding => YHR011W_misfolding  (mitochondrion)

7064. YHR011W Misfolding
   YHR011W_misfolding => YHR011W_subunit  (mitochondrion)

7065. YHR037W folding into m
   YHR037W_peptide => YHR037W_folding  (mitochondrion)

7066. YHR037W Misfolding
   YHR037W_folding => YHR037W_misfolding  (mitochondrion)

7067. YHR037W Misfolding
   YHR037W_misfolding => YHR037W_subunit  (mitochondrion)

7068. YHR039C A ERAD misfold sec Kar2p complex
   3 H2O + 3 ATP + YHR039C_A => 3 H+ + 3 phosphate + 3 ADP + YHR039C_A_misf  (endoplasmic reticulum)

7069. YHR039C_A_ERAD2B
   YHR039C_A_misf => YHR039C_A_misf_G1  (endoplasmic reticulum)

7070. YHR039C_A_ER no real function3
   YHR039C_A_misf_G1 => YHR039C_A_misf_G2  (endoplasmic reticulum)

7071. YHR039C_A_ER no real function4
   YHR039C_A_misf_G2 => YHR039C_A_misf_G3  (endoplasmic reticulum)

7072. YHR039C A GPImisfoldII
   YHR039C_A_misf_G3 => YHR039C_A_misf_G4  (endoplasmic reticulum)

7073. YHR039C_A_Survaliancecplx formation of misfoled protein_Yos9p_Hrd3p_Hrd1p_Usa1p_Der1p
   YHR039C_A_misf_G4 => YHR039C_A_misf_G5  (endoplasmic reticulum)

7074. YHR039C_A_cycle_accumulation
   YHR039C_A_misf => YHR039C_A_misf2  (endoplasmic reticulum)

7075. YHR039C A cycle accumulation sec acc kar2p complex
   30 H2O + 30 ATP + YHR039C_A_misf2 => 30 H+ + 30 phosphate + 30 ADP + YHR039C_A_misfolding_acc  (endoplasmic reticulum)

7076. YHR039C A ERAD sec Dsk2p Rad23p Uba1p complex
   YHR039C_A_misf_G6 => YHR039C_A_misfolding  (cytoplasm)

7077. YHR039C_A_degradation_misfolding_c
   YHR039C_A_misfolding => YHR039C_A_subunit  (cytoplasm)

7078. r_YHR039C_A_subunit_degradation
   148 H2O + 148 ATP + YHR039C_A_subunit => 148 H+ + 148 phosphate + 15 L-glutamate + 2 L-methionine + 14 L-alanine + 7 L-glutamine + 148 ADP + 6 L-aspartate + 6 L-glycine + 2 L-arginine + 3 L-asparagine + 4 L-serine + 2 L-histidine + 10 L-isoleucine + L-proline + 3 L-threonine + 2 L-tyrosine + 8 L-leucine + 22 L-lysine + L-phenylalanine + 7 L-valine  (cytoplasm)

7079. YHR039C_A_s_COPII_normal_ERGL1A_sec_Sec12p_Sar1p_Sec23p_Sec24p_Erv29p_Bet1p_Bos1p_complex Pre budding complex forming for soluble proteins
   H2O + GTP + YHR039C_A => H+ + phosphate + GDP + YHR039C_A_COP_coated  (endoplasmic reticulum)

7080. YHR039C_A Mature
   YHR039C_A => YHR039C_A_mature  (Golgi)

7081. YHR042W ERAD misfold sec Kar2p complex
   17 H2O + 17 ATP + YHR042W => 17 H+ + 17 phosphate + 17 ADP + YHR042W_misf  (endoplasmic reticulum)

7082. YHR042W_ERAD2B
   YHR042W_misf => YHR042W_misf_G1  (endoplasmic reticulum)

7083. YHR042W_ER no real function3
   YHR042W_misf_G1 => YHR042W_misf_G2  (endoplasmic reticulum)

7084. YHR042W_ER no real function4
   YHR042W_misf_G2 => YHR042W_misf_G3  (endoplasmic reticulum)

7085. YHR042W_GPImisfoldII
   YHR042W_misf_G3 => YHR042W_misf_G4  (endoplasmic reticulum)

7086. YHR042W_Survaliancecplx formation of misfoled protein_Yos9p_Hrd3p_Hrd1p_Usa1p_Der1p
   YHR042W_misf_G4 => YHR042W_misf_G5  (endoplasmic reticulum)

7087. YHR042W_cycle_accumulation
   YHR042W_misf => YHR042W_misf2  (endoplasmic reticulum)

7088. YHR042W cycle accumulation sec acc kar2p complex
   170 H2O + 170 ATP + YHR042W_misf2 => 170 H+ + 170 phosphate + 170 ADP + YHR042W_misfolding_acc  (endoplasmic reticulum)

7089. YHR042W ERAD sec Dsk2p Rad23p Uba1p complex
   YHR042W_misf_G6 => YHR042W_misfolding  (cytoplasm)

7090. YHR042W_degradation_misfolding_c
   YHR042W_misfolding => YHR042W_subunit  (cytoplasm)

7091. r_YHR042W_subunit_degradation
   871 H2O + 871 ATP + YHR042W_subunit => 871 H+ + 871 phosphate + 42 L-glutamate + 13 L-methionine + 46 L-alanine + 22 L-glutamine + 871 ADP + 45 L-aspartate + 41 L-glycine + 21 L-arginine + 43 L-asparagine + 54 L-serine + 4 L-cysteine + 12 L-histidine + 36 L-isoleucine + 35 L-proline + 36 L-threonine + 5 L-tryptophan + 27 L-tyrosine + 62 L-leucine + 44 L-lysine + 35 L-phenylalanine + 48 L-valine  (cytoplasm)

7092. YHR042W_COPII_TransM_ERGL1B_sec_Sec12p_Sar1p_Sec23p_Sec24p_Bet1p_Bos1p_complex Pre budding complex forming for soluble proteins
   H2O + GTP + YHR042W => H+ + phosphate + GDP + YHR042W_COP_coated  (endoplasmic reticulum)

7093. YHR042W Mature
   YHR042W => YHR042W_mature  (Golgi)

7094. YHR043C folding into n
   YHR043C_peptide => YHR043C_folding  (nucleus)

7095. YHR043C Misfolding
   YHR043C_folding => YHR043C_misfolding  (nucleus)

7096. YHR043C Misfolding
   YHR043C_misfolding => YHR043C_subunit  (nucleus)

7097. YHR051W folding into m
   YHR051W_peptide => YHR051W_folding  (mitochondrion)

7098. YHR051W Misfolding
   YHR051W_folding => YHR051W_misfolding  (mitochondrion)

7099. YHR051W Misfolding
   YHR051W_misfolding => YHR051W_subunit  (mitochondrion)

7100. YHR067W folding into m
   YHR067W_peptide => YHR067W_folding  (mitochondrion)

7101. YHR067W Misfolding
   YHR067W_folding => YHR067W_misfolding  (mitochondrion)

7102. YHR067W Misfolding
   YHR067W_misfolding => YHR067W_subunit  (mitochondrion)

7103. YHR072W ERAD misfold sec Kar2p complex
   18 H2O + 18 ATP + YHR072W => 18 H+ + 18 phosphate + 18 ADP + YHR072W_misf  (endoplasmic reticulum)

7104. YHR072W_ERAD2B
   YHR072W_misf => YHR072W_misf_G1  (endoplasmic reticulum)

7105. YHR072W_ER no real function3
   YHR072W_misf_G1 => YHR072W_misf_G2  (endoplasmic reticulum)

7106. YHR072W_ER no real function4
   YHR072W_misf_G2 => YHR072W_misf_G3  (endoplasmic reticulum)

7107. YHR072W_GPImisfoldII
   YHR072W_misf_G3 => YHR072W_misf_G4  (endoplasmic reticulum)

7108. YHR072W_Survaliancecplx formation of misfoled protein_Yos9p_Hrd3p_Hrd1p_Usa1p_Der1p
   YHR072W_misf_G4 => YHR072W_misf_G5  (endoplasmic reticulum)

7109. YHR072W_cycle_accumulation
   YHR072W_misf => YHR072W_misf2  (endoplasmic reticulum)

7110. YHR072W cycle accumulation sec acc kar2p complex
   180 H2O + 180 ATP + YHR072W_misf2 => 180 H+ + 180 phosphate + 180 ADP + YHR072W_misfolding_acc  (endoplasmic reticulum)

7111. YHR072W ERAD sec Dsk2p Rad23p Uba1p complex
   YHR072W_misf_G6 => YHR072W_misfolding  (cytoplasm)

7112. YHR072W_degradation_misfolding_c
   YHR072W_misfolding => YHR072W_subunit  (cytoplasm)

7113. r_YHR072W_subunit_degradation
   950 H2O + 950 ATP + YHR072W_subunit => 950 H+ + 950 phosphate + 51 L-glutamate + 16 L-methionine + 45 L-alanine + 21 L-glutamine + 950 ADP + 30 L-aspartate + 48 L-glycine + 31 L-arginine + 28 L-asparagine + 51 L-serine + 15 L-cysteine + 20 L-histidine + 42 L-isoleucine + 41 L-proline + 43 L-threonine + 17 L-tryptophan + 40 L-tyrosine + 66 L-leucine + 41 L-lysine + 42 L-phenylalanine + 44 L-valine  (cytoplasm)

7114. YHR072W_s_COPII_normal_ERGL1A_sec_Sec12p_Sar1p_Sec23p_Sec24p_Erv29p_Bet1p_Bos1p_complex Pre budding complex forming for soluble proteins
   H2O + GTP + YHR072W => H+ + phosphate + GDP + YHR072W_COP_coated  (endoplasmic reticulum)

7115. YHR072W Mature
   YHR072W => YHR072W_mature  (Golgi)

7116. YHR072W_mature_GLER3_final demand
   YHR072W_mature => YHR072W_folding  (endoplasmic reticulum)

7117. YHR074W folding into n
   YHR074W_peptide => YHR074W_folding  (nucleus)

7118. YHR074W Misfolding
   YHR074W_folding => YHR074W_misfolding  (nucleus)

7119. YHR074W Misfolding
   YHR074W_misfolding => YHR074W_subunit  (nucleus)

7120. YHR079C_degradation_misfolding_c
   YHR079C_misfolding => YHR079C_subunit  (cytoplasm)

7121. r_YHR079C_subunit_degradation
   1426 H2O + 1426 ATP + YHR079C_subunit => 1426 H+ + 1426 phosphate + 72 L-glutamate + 25 L-methionine + 40 L-alanine + 33 L-glutamine + 1426 ADP + 72 L-aspartate + 54 L-glycine + 57 L-arginine + 68 L-asparagine + 114 L-serine + 13 L-cysteine + 25 L-histidine + 80 L-isoleucine + 54 L-proline + 48 L-threonine + 8 L-tryptophan + 39 L-tyrosine + 118 L-leucine + 72 L-lysine + 51 L-phenylalanine + 55 L-valine  (cytoplasm)

7122. YHR079C M8 GLNG Golgi N linked glycosylation I sec Och1p complex
   4 GDP-alpha-D-mannose + YHR079C_M8 => 4 GDP + YHR079C_M8_GNG_G1  (Golgi)

7123. YHR079C M8 GLNG Golgi N linked glycosylation II sec MPOLI complex
   36 GDP-alpha-D-mannose + YHR079C_M8_GNG_G1 => 36 GDP + YHR079C_M8_GNG_G2  (Golgi)

7124. YHR079C M8 GLNG Golgi N linked glycosylation III sec MPoLII complex
   120 GDP-alpha-D-mannose + YHR079C_M8_GNG_G2 => 120 GDP + YHR079C_M8_GNG_G3  (Golgi)

7125. YHR079C M8 GLNG Golgi N linked glycosylation II sec Mnn1p Mnn2p Mnn5p complex
   4 GDP-alpha-D-mannose + YHR079C_M8_GNG_G3 => 4 GDP + YHR079C_M8_GNG_G4  (Golgi)

7126. YHR079C_M8_GNG_G4 Mature
   YHR079C_M8_GNG_G4 => YHR079C_M8_GNG_G4_mature  (Golgi)

7127. YHR091C folding into m
   YHR091C_peptide => YHR091C_folding  (mitochondrion)

7128. YHR091C Misfolding
   YHR091C_folding => YHR091C_misfolding  (mitochondrion)

7129. YHR091C Misfolding
   YHR091C_misfolding => YHR091C_subunit  (mitochondrion)

7130. YHR092C_degradation_misfolding_c
   YHR092C_misfolding => YHR092C_subunit  (cytoplasm)

7131. r_YHR092C_subunit_degradation
   748 H2O + 748 ATP + YHR092C_subunit => 748 H+ + 748 phosphate + 28 L-glutamate + 21 L-methionine + 41 L-alanine + 14 L-glutamine + 748 ADP + 21 L-aspartate + 53 L-glycine + 18 L-arginine + 22 L-asparagine + 40 L-serine + 13 L-cysteine + 5 L-histidine + 43 L-isoleucine + 22 L-proline + 36 L-threonine + 13 L-tryptophan + 26 L-tyrosine + 39 L-leucine + 29 L-lysine + 42 L-phenylalanine + 51 L-valine  (cytoplasm)

7132. YHR092C M8 GLNG Golgi N linked glycosylation I sec Och1p complex
   GDP-alpha-D-mannose + YHR092C_M8 => GDP + YHR092C_M8_GNG_G1  (Golgi)

7133. YHR092C M8 GLNG Golgi N linked glycosylation II sec MPOLI complex
   9 GDP-alpha-D-mannose + YHR092C_M8_GNG_G1 => 9 GDP + YHR092C_M8_GNG_G2  (Golgi)

7134. YHR092C M8 GLNG Golgi N linked glycosylation III sec MPoLII complex
   30 GDP-alpha-D-mannose + YHR092C_M8_GNG_G2 => 30 GDP + YHR092C_M8_GNG_G3  (Golgi)

7135. YHR092C M8 GLNG Golgi N linked glycosylation II sec Mnn1p Mnn2p Mnn5p complex
   GDP-alpha-D-mannose + YHR092C_M8_GNG_G3 => GDP + YHR092C_M8_GNG_G4  (Golgi)

7136. YHR092C_M8_GNG_G4 Mature
   YHR092C_M8_GNG_G4 => YHR092C_M8_GNG_G4_mature  (Golgi)

7137. YHR094C_degradation_misfolding_c
   YHR094C_misfolding => YHR094C_subunit  (cytoplasm)

7138. r_YHR094C_subunit_degradation
   741 H2O + 741 ATP + YHR094C_subunit => 741 H+ + 741 phosphate + 22 L-glutamate + 25 L-methionine + 37 L-alanine + 17 L-glutamine + 741 ADP + 18 L-aspartate + 54 L-glycine + 21 L-arginine + 22 L-asparagine + 48 L-serine + 18 L-cysteine + 6 L-histidine + 42 L-isoleucine + 24 L-proline + 29 L-threonine + 12 L-tryptophan + 29 L-tyrosine + 35 L-leucine + 20 L-lysine + 42 L-phenylalanine + 50 L-valine  (cytoplasm)

7139. YHR094C M8 GLNG Golgi N linked glycosylation I sec Och1p complex
   GDP-alpha-D-mannose + YHR094C_M8 => GDP + YHR094C_M8_GNG_G1  (Golgi)

7140. YHR094C M8 GLNG Golgi N linked glycosylation II sec MPOLI complex
   9 GDP-alpha-D-mannose + YHR094C_M8_GNG_G1 => 9 GDP + YHR094C_M8_GNG_G2  (Golgi)

7141. YHR094C M8 GLNG Golgi N linked glycosylation III sec MPoLII complex
   30 GDP-alpha-D-mannose + YHR094C_M8_GNG_G2 => 30 GDP + YHR094C_M8_GNG_G3  (Golgi)

7142. YHR094C M8 GLNG Golgi N linked glycosylation II sec Mnn1p Mnn2p Mnn5p complex
   GDP-alpha-D-mannose + YHR094C_M8_GNG_G3 => GDP + YHR094C_M8_GNG_G4  (Golgi)

7143. YHR094C_M8_GNG_G4 Mature
   YHR094C_M8_GNG_G4 => YHR094C_M8_GNG_G4_mature  (Golgi)

7144. YHR096C_degradation_misfolding_c
   YHR096C_misfolding => YHR096C_subunit  (cytoplasm)

7145. r_YHR096C_subunit_degradation
   769 H2O + 769 ATP + YHR096C_subunit => 769 H+ + 769 phosphate + 31 L-glutamate + 22 L-methionine + 32 L-alanine + 18 L-glutamine + 769 ADP + 18 L-aspartate + 53 L-glycine + 26 L-arginine + 24 L-asparagine + 49 L-serine + 15 L-cysteine + 2 L-histidine + 39 L-isoleucine + 23 L-proline + 41 L-threonine + 12 L-tryptophan + 30 L-tyrosine + 45 L-leucine + 25 L-lysine + 41 L-phenylalanine + 47 L-valine  (cytoplasm)

7146. YHR096C M8 GLNG Golgi N linked glycosylation I sec Och1p complex
   2 GDP-alpha-D-mannose + YHR096C_M8 => 2 GDP + YHR096C_M8_GNG_G1  (Golgi)

7147. YHR096C M8 GLNG Golgi N linked glycosylation II sec MPOLI complex
   18 GDP-alpha-D-mannose + YHR096C_M8_GNG_G1 => 18 GDP + YHR096C_M8_GNG_G2  (Golgi)

7148. YHR096C M8 GLNG Golgi N linked glycosylation III sec MPoLII complex
   60 GDP-alpha-D-mannose + YHR096C_M8_GNG_G2 => 60 GDP + YHR096C_M8_GNG_G3  (Golgi)

7149. YHR096C M8 GLNG Golgi N linked glycosylation II sec Mnn1p Mnn2p Mnn5p complex
   2 GDP-alpha-D-mannose + YHR096C_M8_GNG_G3 => 2 GDP + YHR096C_M8_GNG_G4  (Golgi)

7150. YHR096C_M8_GNG_G4 Mature
   YHR096C_M8_GNG_G4 => YHR096C_M8_GNG_G4_mature  (Golgi)

7151. YHR100C folding into m
   YHR100C_peptide => YHR100C_folding  (mitochondrion)

7152. YHR100C Misfolding
   YHR100C_folding => YHR100C_misfolding  (mitochondrion)

7153. YHR100C Misfolding
   YHR100C_misfolding => YHR100C_subunit  (mitochondrion)

7154. YHR106W_DSB_PDI_BIP_NEFS_complex Formation of folding complex with Kar2ATP and disulfide bond formation
   8.575 H2O + 8.575 ATP + YHR106W => 8.575 H+ + 8.575 phosphate + 8.575 ADP + YHR106W_Kar2ATPcplx  (endoplasmic reticulum)

7155. YHR106W DSB ERAD sec Dsk2p Rad23p Uba1p complex
   YHR106W_DSB_misf_G6 => YHR106W_misfolding  (cytoplasm)

7156. YHR106W_degradation_misfolding_c
   YHR106W_misfolding => YHR106W_subunit  (cytoplasm)

7157. r_YHR106W_subunit_degradation
   444 H2O + 444 ATP + YHR106W_subunit => 444 H+ + 444 phosphate + 24 L-glutamate + 11 L-methionine + 35 L-alanine + 9 L-glutamine + 444 ADP + 14 L-aspartate + 28 L-glycine + 16 L-arginine + 14 L-asparagine + 26 L-serine + 4 L-cysteine + 7 L-histidine + 26 L-isoleucine + 14 L-proline + 24 L-threonine + 2 L-tryptophan + 9 L-tyrosine + 23 L-leucine + 20 L-lysine + 14 L-phenylalanine + 23 L-valine  (cytoplasm)

7158. YHR106W_DSB Mature
   YHR106W_DSB => YHR106W_DSB_mature  (Golgi)

7159. YHR119W folding into n
   YHR119W_peptide => YHR119W_folding  (nucleus)

7160. YHR119W Misfolding
   YHR119W_folding => YHR119W_misfolding  (nucleus)

7161. YHR119W Misfolding
   YHR119W_misfolding => YHR119W_subunit  (nucleus)

7162. YHR123W ERAD misfold sec Kar2p complex
   10 H2O + 10 ATP + YHR123W => 10 H+ + 10 phosphate + 10 ADP + YHR123W_misf  (endoplasmic reticulum)

7163. YHR123W_ERAD2B
   YHR123W_misf => YHR123W_misf_G1  (endoplasmic reticulum)

7164. YHR123W_ER no real function3
   YHR123W_misf_G1 => YHR123W_misf_G2  (endoplasmic reticulum)

7165. YHR123W_ER no real function4
   YHR123W_misf_G2 => YHR123W_misf_G3  (endoplasmic reticulum)

7166. YHR123W_GPImisfoldII
   YHR123W_misf_G3 => YHR123W_misf_G4  (endoplasmic reticulum)

7167. YHR123W_Survaliancecplx formation of misfoled protein_Yos9p_Hrd3p_Hrd1p_Usa1p_Der1p
   YHR123W_misf_G4 => YHR123W_misf_G5  (endoplasmic reticulum)

7168. YHR123W_cycle_accumulation
   YHR123W_misf => YHR123W_misf2  (endoplasmic reticulum)

7169. YHR123W cycle accumulation sec acc kar2p complex
   100 H2O + 100 ATP + YHR123W_misf2 => 100 H+ + 100 phosphate + 100 ADP + YHR123W_misfolding_acc  (endoplasmic reticulum)

7170. YHR123W ERAD sec Dsk2p Rad23p Uba1p complex
   YHR123W_misf_G6 => YHR123W_misfolding  (cytoplasm)

7171. YHR123W_degradation_misfolding_c
   YHR123W_misfolding => YHR123W_subunit  (cytoplasm)

7172. r_YHR123W_subunit_degradation
   508 H2O + 508 ATP + YHR123W_subunit => 508 H+ + 508 phosphate + 12 L-glutamate + 12 L-methionine + 19 L-alanine + 11 L-glutamine + 508 ADP + 16 L-aspartate + 23 L-glycine + 9 L-arginine + 17 L-asparagine + 35 L-serine + 6 L-cysteine + 10 L-histidine + 36 L-isoleucine + 13 L-proline + 26 L-threonine + 8 L-tryptophan + 22 L-tyrosine + 44 L-leucine + 14 L-lysine + 33 L-phenylalanine + 26 L-valine  (cytoplasm)

7173. YHR123W_COPII_TransM_ERGL1B_sec_Sec12p_Sar1p_Sec23p_Sec24p_Bet1p_Bos1p_complex Pre budding complex forming for soluble proteins
   H2O + GTP + YHR123W => H+ + phosphate + GDP + YHR123W_COP_coated  (endoplasmic reticulum)

7174. YHR123W Mature
   YHR123W => YHR123W_mature  (Golgi)

7175. YHR162W folding into m
   YHR162W_peptide => YHR162W_folding  (mitochondrion)

7176. YHR162W Misfolding
   YHR162W_folding => YHR162W_misfolding  (mitochondrion)

7177. YHR162W Misfolding
   YHR162W_misfolding => YHR162W_subunit  (mitochondrion)

7178. YHR190W ERAD misfold sec Kar2p complex
   11 H2O + 11 ATP + YHR190W => 11 H+ + 11 phosphate + 11 ADP + YHR190W_misf  (endoplasmic reticulum)

7179. YHR190W_ERAD2B
   YHR190W_misf => YHR190W_misf_G1  (endoplasmic reticulum)

7180. YHR190W_ER no real function3
   YHR190W_misf_G1 => YHR190W_misf_G2  (endoplasmic reticulum)

7181. YHR190W_ER no real function4
   YHR190W_misf_G2 => YHR190W_misf_G3  (endoplasmic reticulum)

7182. YHR190W_GPImisfoldII
   YHR190W_misf_G3 => YHR190W_misf_G4  (endoplasmic reticulum)

7183. YHR190W sec Cue1p Ubc6p Ubc7p Hrd1p Hrd3p Der1p complex
   YHR190W_misf_G4 => YHR190W_misf_G5  (endoplasmic reticulum)

7184. YHR190W_ERADM2_sec_Cue1p_Ubc6p_Ubc7p_Doa10p_complex
   YHR190W_misf_G4 => YHR190W_misf_G5  (endoplasmic reticulum)

7185. YHR190W_cycle_accumulation
   YHR190W_misf => YHR190W_misf2  (endoplasmic reticulum)

7186. YHR190W cycle accumulation sec acc kar2p complex
   110 H2O + 110 ATP + YHR190W_misf2 => 110 H+ + 110 phosphate + 110 ADP + YHR190W_misfolding_acc  (endoplasmic reticulum)

7187. YHR190W ERAD sec Dsk2p Rad23p Uba1p complex
   YHR190W_misf_G6 => YHR190W_misfolding  (cytoplasm)

7188. YHR190W_degradation_misfolding_c
   YHR190W_misfolding => YHR190W_subunit  (cytoplasm)

7189. r_YHR190W_subunit_degradation
   577 H2O + 577 ATP + YHR190W_subunit => 577 H+ + 577 phosphate + 33 L-glutamate + 12 L-methionine + 21 L-alanine + 18 L-glutamine + 577 ADP + 27 L-aspartate + 16 L-glycine + 18 L-arginine + 22 L-asparagine + 21 L-serine + 8 L-cysteine + 14 L-histidine + 32 L-isoleucine + 16 L-proline + 20 L-threonine + 3 L-tryptophan + 23 L-tyrosine + 64 L-leucine + 29 L-lysine + 22 L-phenylalanine + 26 L-valine  (cytoplasm)

7190. YHR190W_COPII_TransM_ERGL1B_sec_Sec12p_Sar1p_Sec23p_Sec24p_Bet1p_Bos1p_complex Pre budding complex forming for soluble proteins
   H2O + GTP + YHR190W => H+ + phosphate + GDP + YHR190W_COP_coated  (endoplasmic reticulum)

7191. YHR190W Mature
   YHR190W => YHR190W_mature  (Golgi)

7192. YHR208W folding into m
   YHR208W_peptide => YHR208W_folding  (mitochondrion)

7193. YHR208W Misfolding
   YHR208W_folding => YHR208W_misfolding  (mitochondrion)

7194. YHR208W Misfolding
   YHR208W_misfolding => YHR208W_subunit  (mitochondrion)

7195. YHR215W_degradation_misfolding_c
   YHR215W_misfolding => YHR215W_subunit  (cytoplasm)

7196. r_YHR215W_subunit_degradation
   585 H2O + 585 ATP + YHR215W_subunit => 585 H+ + 585 phosphate + 24 L-glutamate + 8 L-methionine + 25 L-alanine + 16 L-glutamine + 585 ADP + 33 L-aspartate + 30 L-glycine + 15 L-arginine + 32 L-asparagine + 36 L-serine + 9 L-cysteine + 9 L-histidine + 22 L-isoleucine + 13 L-proline + 37 L-threonine + 7 L-tryptophan + 27 L-tyrosine + 32 L-leucine + 24 L-lysine + 26 L-phenylalanine + 26 L-valine  (cytoplasm)

7197. YHR215W M8 GLNG Golgi N linked glycosylation I sec Och1p complex
   10 GDP-alpha-D-mannose + YHR215W_M8 => 10 GDP + YHR215W_M8_GNG_G1  (Golgi)

7198. YHR215W M8 GLNG Golgi N linked glycosylation II sec MPOLI complex
   90 GDP-alpha-D-mannose + YHR215W_M8_GNG_G1 => 90 GDP + YHR215W_M8_GNG_G2  (Golgi)

7199. YHR215W M8 GLNG Golgi N linked glycosylation III sec MPoLII complex
   300 GDP-alpha-D-mannose + YHR215W_M8_GNG_G2 => 300 GDP + YHR215W_M8_GNG_G3  (Golgi)

7200. YHR215W M8 GLNG Golgi N linked glycosylation II sec Mnn1p Mnn2p Mnn5p complex
   10 GDP-alpha-D-mannose + YHR215W_M8_GNG_G3 => 10 GDP + YHR215W_M8_GNG_G4  (Golgi)

7201. YHR215W_M8_GNG_G4 Mature
   YHR215W_M8_GNG_G4 => YHR215W_M8_GNG_G4_mature  (Golgi)

7202. YIL006W folding into m
   YIL006W_peptide => YIL006W_folding  (mitochondrion)

7203. YIL006W Misfolding
   YIL006W_folding => YIL006W_misfolding  (mitochondrion)

7204. YIL006W Misfolding
   YIL006W_misfolding => YIL006W_subunit  (mitochondrion)

7205. YIL009W ERAD misfold sec Kar2p complex
   17 H2O + 17 ATP + YIL009W => 17 H+ + 17 phosphate + 17 ADP + YIL009W_misf  (endoplasmic reticulum)

7206. YIL009W_ERAD2B
   YIL009W_misf => YIL009W_misf_G1  (endoplasmic reticulum)

7207. YIL009W_ER no real function3
   YIL009W_misf_G1 => YIL009W_misf_G2  (endoplasmic reticulum)

7208. YIL009W_ER no real function4
   YIL009W_misf_G2 => YIL009W_misf_G3  (endoplasmic reticulum)

7209. YIL009W_GPImisfoldII
   YIL009W_misf_G3 => YIL009W_misf_G4  (endoplasmic reticulum)

7210. YIL009W_Survaliancecplx formation of misfoled protein_Yos9p_Hrd3p_Hrd1p_Usa1p_Der1p
   YIL009W_misf_G4 => YIL009W_misf_G5  (endoplasmic reticulum)

7211. YIL009W_cycle_accumulation
   YIL009W_misf => YIL009W_misf2  (endoplasmic reticulum)

7212. YIL009W cycle accumulation sec acc kar2p complex
   170 H2O + 170 ATP + YIL009W_misf2 => 170 H+ + 170 phosphate + 170 ADP + YIL009W_misfolding_acc  (endoplasmic reticulum)

7213. YIL009W ERAD sec Dsk2p Rad23p Uba1p complex
   YIL009W_misf_G6 => YIL009W_misfolding  (cytoplasm)

7214. YIL009W_degradation_misfolding_c
   YIL009W_misfolding => YIL009W_subunit  (cytoplasm)

7215. r_YIL009W_subunit_degradation
   902 H2O + 902 ATP + YIL009W_subunit => 902 H+ + 902 phosphate + 49 L-glutamate + 19 L-methionine + 45 L-alanine + 13 L-glutamine + 902 ADP + 29 L-aspartate + 51 L-glycine + 28 L-arginine + 29 L-asparagine + 44 L-serine + 10 L-cysteine + 16 L-histidine + 56 L-isoleucine + 28 L-proline + 34 L-threonine + 11 L-tryptophan + 27 L-tyrosine + 52 L-leucine + 67 L-lysine + 28 L-phenylalanine + 59 L-valine  (cytoplasm)

7216. YIL009W_s_COPII_normal_ERGL1A_sec_Sec12p_Sar1p_Sec23p_Sec24p_Erv29p_Bet1p_Bos1p_complex Pre budding complex forming for soluble proteins
   H2O + GTP + YIL009W => H+ + phosphate + GDP + YIL009W_COP_coated  (endoplasmic reticulum)

7217. YIL009W Mature
   YIL009W => YIL009W_mature  (Golgi)

7218. YIL010W_DSB_PDI_BIP_NEFS_complex Formation of folding complex with Kar2ATP and disulfide bond formation
   5.4 H2O + 5.4 ATP + YIL010W => 5.4 H+ + 5.4 phosphate + 5.4 ADP + YIL010W_Kar2ATPcplx  (endoplasmic reticulum)

7219. YIL010W DSB ERAD sec Dsk2p Rad23p Uba1p complex
   YIL010W_DSB_misf_G6 => YIL010W_misfolding  (cytoplasm)

7220. YIL010W_degradation_misfolding_c
   YIL010W_misfolding => YIL010W_subunit  (cytoplasm)

7221. r_YIL010W_subunit_degradation
   279 H2O + 279 ATP + YIL010W_subunit => 279 H+ + 279 phosphate + 19 L-glutamate + 3 L-methionine + 14 L-alanine + 7 L-glutamine + 279 ADP + 10 L-aspartate + 10 L-glycine + 12 L-arginine + 11 L-asparagine + 20 L-serine + 2 L-cysteine + 3 L-histidine + 12 L-isoleucine + 12 L-proline + 8 L-threonine + 4 L-tyrosine + 18 L-leucine + 25 L-lysine + 10 L-phenylalanine + 16 L-valine  (cytoplasm)

7222. YIL010W_DSB Mature
   YIL010W_DSB => YIL010W_DSB_mature  (Golgi)

7223. YIL013C_degradation_misfolding_c
   YIL013C_misfolding => YIL013C_subunit  (cytoplasm)

7224. r_YIL013C_subunit_degradation
   1834 H2O + 1834 ATP + YIL013C_subunit => 1834 H+ + 1834 phosphate + 69 L-glutamate + 33 L-methionine + 80 L-alanine + 51 L-glutamine + 1834 ADP + 67 L-aspartate + 69 L-glycine + 50 L-arginine + 71 L-asparagine + 124 L-serine + 33 L-cysteine + 35 L-histidine + 98 L-isoleucine + 52 L-proline + 86 L-threonine + 20 L-tryptophan + 65 L-tyrosine + 143 L-leucine + 76 L-lysine + 98 L-phenylalanine + 92 L-valine  (cytoplasm)

7225. YIL013C M8 GLNG Golgi N linked glycosylation I sec Och1p complex
   4 GDP-alpha-D-mannose + YIL013C_M8 => 4 GDP + YIL013C_M8_GNG_G1  (Golgi)

7226. YIL013C M8 GLNG Golgi N linked glycosylation II sec MPOLI complex
   36 GDP-alpha-D-mannose + YIL013C_M8_GNG_G1 => 36 GDP + YIL013C_M8_GNG_G2  (Golgi)

7227. YIL013C M8 GLNG Golgi N linked glycosylation III sec MPoLII complex
   120 GDP-alpha-D-mannose + YIL013C_M8_GNG_G2 => 120 GDP + YIL013C_M8_GNG_G3  (Golgi)

7228. YIL013C M8 GLNG Golgi N linked glycosylation II sec Mnn1p Mnn2p Mnn5p complex
   4 GDP-alpha-D-mannose + YIL013C_M8_GNG_G3 => 4 GDP + YIL013C_M8_GNG_G4  (Golgi)

7229. YIL013C_M8_GNG_G4 Mature
   YIL013C_M8_GNG_G4 => YIL013C_M8_GNG_G4_mature  (Golgi)

7230. YIL023C_degradation_misfolding_c
   YIL023C_misfolding => YIL023C_subunit  (cytoplasm)

7231. r_YIL023C_subunit_degradation
   422 H2O + 422 ATP + YIL023C_subunit => 422 H+ + 422 phosphate + 11 L-glutamate + 10 L-methionine + 27 L-alanine + 11 L-glutamine + 422 ADP + 11 L-aspartate + 24 L-glycine + 7 L-arginine + 12 L-asparagine + 35 L-serine + 3 L-cysteine + 18 L-histidine + 27 L-isoleucine + 10 L-proline + 21 L-threonine + 2 L-tryptophan + 5 L-tyrosine + 38 L-leucine + 10 L-lysine + 22 L-phenylalanine + 22 L-valine  (cytoplasm)

7232. YIL023C M8 GLNG Golgi N linked glycosylation I sec Och1p complex
   3 GDP-alpha-D-mannose + YIL023C_M8 => 3 GDP + YIL023C_M8_GNG_G1  (Golgi)

7233. YIL023C M8 GLNG Golgi N linked glycosylation II sec MPOLI complex
   27 GDP-alpha-D-mannose + YIL023C_M8_GNG_G1 => 27 GDP + YIL023C_M8_GNG_G2  (Golgi)

7234. YIL023C M8 GLNG Golgi N linked glycosylation III sec MPoLII complex
   90 GDP-alpha-D-mannose + YIL023C_M8_GNG_G2 => 90 GDP + YIL023C_M8_GNG_G3  (Golgi)

7235. YIL023C M8 GLNG Golgi N linked glycosylation II sec Mnn1p Mnn2p Mnn5p complex
   3 GDP-alpha-D-mannose + YIL023C_M8_GNG_G3 => 3 GDP + YIL023C_M8_GNG_G4  (Golgi)

7236. YIL023C_M8_GNG_G4 Mature
   YIL023C_M8_GNG_G4 => YIL023C_M8_GNG_G4_mature  (Golgi)

7237. YIL043C ERAD misfold sec Kar2p complex
   7 H2O + 7 ATP + YIL043C => 7 H+ + 7 phosphate + 7 ADP + YIL043C_misf  (endoplasmic reticulum)

7238. YIL043C_ERAD2B
   YIL043C_misf => YIL043C_misf_G1  (endoplasmic reticulum)

7239. YIL043C_ER no real function3
   YIL043C_misf_G1 => YIL043C_misf_G2  (endoplasmic reticulum)

7240. YIL043C_ER no real function4
   YIL043C_misf_G2 => YIL043C_misf_G3  (endoplasmic reticulum)

7241. YIL043C_GPImisfoldII
   YIL043C_misf_G3 => YIL043C_misf_G4  (endoplasmic reticulum)

7242. YIL043C sec Cue1p Ubc6p Ubc7p Hrd1p Hrd3p Der1p complex
   YIL043C_misf_G4 => YIL043C_misf_G5  (endoplasmic reticulum)

7243. YIL043C_ERADM2_sec_Cue1p_Ubc6p_Ubc7p_Doa10p_complex
   YIL043C_misf_G4 => YIL043C_misf_G5  (endoplasmic reticulum)

7244. YIL043C_cycle_accumulation
   YIL043C_misf => YIL043C_misf2  (endoplasmic reticulum)

7245. YIL043C cycle accumulation sec acc kar2p complex
   70 H2O + 70 ATP + YIL043C_misf2 => 70 H+ + 70 phosphate + 70 ADP + YIL043C_misfolding_acc  (endoplasmic reticulum)

7246. YIL043C ERAD sec Dsk2p Rad23p Uba1p complex
   YIL043C_misf_G6 => YIL043C_misfolding  (cytoplasm)

7247. YIL043C_degradation_misfolding_c
   YIL043C_misfolding => YIL043C_subunit  (cytoplasm)

7248. r_YIL043C_subunit_degradation
   341 H2O + 341 ATP + YIL043C_subunit => 341 H+ + 341 phosphate + 11 L-glutamate + 11 L-methionine + 12 L-alanine + 7 L-glutamine + 341 ADP + 18 L-aspartate + 22 L-glycine + 10 L-arginine + 10 L-asparagine + 15 L-serine + 2 L-cysteine + 8 L-histidine + 22 L-isoleucine + 17 L-proline + 16 L-threonine + L-tryptophan + 9 L-tyrosine + 21 L-leucine + 23 L-lysine + 10 L-phenylalanine + 19 L-valine  (cytoplasm)

7249. YIL043C_COPII_TransM_ERGL1B_sec_Sec12p_Sar1p_Sec23p_Sec24p_Bet1p_Bos1p_complex Pre budding complex forming for soluble proteins
   H2O + GTP + YIL043C => H+ + phosphate + GDP + YIL043C_COP_coated  (endoplasmic reticulum)

7250. YIL043C Mature
   YIL043C => YIL043C_mature  (Golgi)

7251. YIL048W ERAD misfold sec Kar2p complex
   29 H2O + 29 ATP + YIL048W => 29 H+ + 29 phosphate + 29 ADP + YIL048W_misf  (endoplasmic reticulum)

7252. YIL048W_ERAD2B
   YIL048W_misf => YIL048W_misf_G1  (endoplasmic reticulum)

7253. YIL048W_ER no real function3
   YIL048W_misf_G1 => YIL048W_misf_G2  (endoplasmic reticulum)

7254. YIL048W_ER no real function4
   YIL048W_misf_G2 => YIL048W_misf_G3  (endoplasmic reticulum)

7255. YIL048W_GPImisfoldII
   YIL048W_misf_G3 => YIL048W_misf_G4  (endoplasmic reticulum)

7256. YIL048W sec Cue1p Ubc6p Ubc7p Hrd1p Hrd3p Der1p complex
   YIL048W_misf_G4 => YIL048W_misf_G5  (endoplasmic reticulum)

7257. YIL048W_ERADM2_sec_Cue1p_Ubc6p_Ubc7p_Doa10p_complex
   YIL048W_misf_G4 => YIL048W_misf_G5  (endoplasmic reticulum)

7258. YIL048W_cycle_accumulation
   YIL048W_misf => YIL048W_misf2  (endoplasmic reticulum)

7259. YIL048W cycle accumulation sec acc kar2p complex
   290 H2O + 290 ATP + YIL048W_misf2 => 290 H+ + 290 phosphate + 290 ADP + YIL048W_misfolding_acc  (endoplasmic reticulum)

7260. YIL048W ERAD sec Dsk2p Rad23p Uba1p complex
   YIL048W_misf_G6 => YIL048W_misfolding  (cytoplasm)

7261. YIL048W_degradation_misfolding_c
   YIL048W_misfolding => YIL048W_subunit  (cytoplasm)

7262. r_YIL048W_subunit_degradation
   1496 H2O + 1496 ATP + YIL048W_subunit => 1496 H+ + 1496 phosphate + 60 L-glutamate + 26 L-methionine + 65 L-alanine + 41 L-glutamine + 1496 ADP + 73 L-aspartate + 47 L-glycine + 49 L-arginine + 60 L-asparagine + 104 L-serine + 17 L-cysteine + 29 L-histidine + 79 L-isoleucine + 37 L-proline + 79 L-threonine + 12 L-tryptophan + 44 L-tyrosine + 129 L-leucine + 68 L-lysine + 52 L-phenylalanine + 81 L-valine  (cytoplasm)

7263. YIL048W_COPII_TransM_ERGL1B_sec_Sec12p_Sar1p_Sec23p_Sec24p_Bet1p_Bos1p_complex Pre budding complex forming for soluble proteins
   H2O + GTP + YIL048W => H+ + phosphate + GDP + YIL048W_COP_coated  (endoplasmic reticulum)

7264. YIL048W Mature
   YIL048W => YIL048W_mature  (Golgi)

7265. YIL066C_DSB_PDI_BIP_NEFS_complex Formation of folding complex with Kar2ATP and disulfide bond formation
   21.75 H2O + 21.75 ATP + YIL066C => 21.75 H+ + 21.75 phosphate + 21.75 ADP + YIL066C_Kar2ATPcplx  (endoplasmic reticulum)

7266. YIL066C DSB ERAD sec Dsk2p Rad23p Uba1p complex
   YIL066C_DSB_misf_G6 => YIL066C_misfolding  (cytoplasm)

7267. YIL066C_degradation_misfolding_c
   YIL066C_misfolding => YIL066C_subunit  (cytoplasm)

7268. r_YIL066C_subunit_degradation
   1129 H2O + 1129 ATP + YIL066C_subunit => 1129 H+ + 1129 phosphate + 58 L-glutamate + 27 L-methionine + 70 L-alanine + 34 L-glutamine + 1129 ADP + 49 L-aspartate + 48 L-glycine + 39 L-arginine + 41 L-asparagine + 66 L-serine + 13 L-cysteine + 19 L-histidine + 58 L-isoleucine + 41 L-proline + 61 L-threonine + 12 L-tryptophan + 37 L-tyrosine + 67 L-leucine + 51 L-lysine + 31 L-phenylalanine + 48 L-valine  (cytoplasm)

7269. YIL066C_DSB Mature
   YIL066C_DSB => YIL066C_DSB_mature  (Golgi)

7270. YIL094C folding into m
   YIL094C_peptide => YIL094C_folding  (mitochondrion)